One subsystem of AGORA2 Staphylococcus aureus subsp aureus H19, a genome-scale metabolic model of Staphylococcus aureus subsp aureus H19, version 2.01: 22 reactions and 19 genes.

reaction | equation | compartment | EC | gene rule | PMID
Deoxyribokinase | ATP + 2-deoxy-D-ribose → 2-deoxy-D-ribose 5-phosphate(2-) + ADP + H+ | cytosol | 2.7.1.15 | SAUG_RS09700 | -
2-Deoxy-D-ribose-5-phosphate acetaldehyde-lyase | 2-deoxy-D-ribose 5-phosphate(2-) ⇌ Acetaldehyde + Glyceraldehyde 3-phosphate | cytosol | 4.1.2.4 | SAUG_RS05760 | -
Transaldolase | Glyceraldehyde 3-phosphate + Sedoheptulose 7-phosphate ⇌ D-Erythrose 4-phosphate + D-Fructose 6-phosphate | cytosol | 2.2.1.2 | 585155.3.2013_41.peg | -
Sedoheptulose 1,7-bisphosphate D-glyceraldehyde-3-phosphate-lyase | Sedoheptulose 1,7-bisphosphate ⇌ Dihydroxyacetone phosphate + D-Erythrose 4-phosphate | cytosol | 4.1.2.13 | SAUG_RS19570 or SAUG_RS08055 | -
Transketolase | D-Erythrose 4-phosphate + D-xylulose 5-phosphate(2-) ⇌ D-Fructose 6-phosphate + Glyceraldehyde 3-phosphate | cytosol | 2.2.1.1 | 585155.3.1530_42.peg | -
Transketolase | alpha-D-Ribose 5-phosphate + D-xylulose 5-phosphate(2-) ⇌ Glyceraldehyde 3-phosphate + Sedoheptulose 7-phosphate | cytosol | 2.2.1.1 | 585155.3.1530_42.peg | -
ATPSedoheptulose 7-phosphate 1-phosphotransferase | ATP + Sedoheptulose 7-phosphate → ADP + H+ + Sedoheptulose 1,7-bisphosphate | cytosol | 2.7.1.11 | SAUG_RS16655 | -
2-Deoxy-D-Ribose 1-Phosphate 1, 5-Phosphomutase Ec:5.4.2.7 | 2-Deoxy-D-ribose 1-phosphate ⇌ 2-deoxy-D-ribose 5-phosphate(2-) | cytosol | 5.4.2.7 | SAUG_RS09070 | -
beta-D-Glucose-6-phosphateNADP+ 1-oxoreductase | beta-D-glucose 6-phosphate + NADP+ ⇌ 6-phospho-D-glucono-1,5-lactone + H+ + NADPH | cytosol | 1.1.1.49 | 585155.3.1721_46.peg | -
6-Phosphogluconolactonase | 6-phospho-D-glucono-1,5-lactone + H2O → 6-Phospho-D-gluconate + H+ | cytosol | 3.1.1.31 | 585155.3.2517_32.peg | -
Phosphogluconate Dehydrogenase | 6-Phospho-D-gluconate + NADP+ → CO2 + NADPH + D-ribulose 5-phosphate(2-) | cytosol | 1.1.1.351, 1.1.1.44 | 585155.3.1730_18.peg | -
Ribulose 5-Phosphate 3-Epimerase | D-ribulose 5-phosphate(2-) ⇌ D-xylulose 5-phosphate(2-) | cytosol | 5.1.3.1 | SAUG_RS14130 | -
Ribose-5-Phosphate Isomerase | alpha-D-Ribose 5-phosphate ⇌ D-ribulose 5-phosphate(2-) | cytosol | 5.3.1.6 | SAUG_RS06645 | -
phosphogluconate dehydrogenase, NAD-dependent | 6-Phospho-D-gluconate + NAD+ → CO2 + NADH + D-ribulose 5-phosphate(2-) | cytosol | - | SAUG_RS15735 | -
glucose 6-phosphate dehydrogenase | D-Glucose 6-phosphate + NADP+ → 6-phospho-D-glucono-1,5-lactone + H+ + NADPH | cytosol | - | 585155.3.1721_46.peg | -
gluconokinase | ATP + D-gluconate → 6-Phospho-D-gluconate + ADP + H+ | cytosol | 2.7.1.12 | SAUG_RS07525 | -
Phosphopentomutase | alpha-D-Ribose 1-phosphate ⇌ alpha-D-Ribose 5-phosphate | cytosol | 5.4.2.-, 5.4.2.2, 5.4.2.7 | SAUG_RS09070 | -
Phosphoribosylpyrophosphate Synthetase | ATP + alpha-D-Ribose 5-phosphate ⇌ AMP + H+ + 5-Phospho-alpha-D-ribose 1-diphosphate | cytosol | 2.7.6.1 | SAUG_RS10825 | -
Ribokinase | ATP + D-ribose → ADP + H+ + alpha-D-Ribose 5-phosphate | cytosol | 2.7.1.15 | SAUG_RS09700 | -
D-Ribulokinase | ATP + D-ribulose → ADP + H+ + D-ribulose 5-phosphate(2-) | cytosol | 2.7.1.47 | SAUG_RS11145 | -
L-ribulokinase (L-ribulose) | ATP + L-Ribulose → ADP + H+ + L-Ribulose 5-phosphate | cytosol | 2.7.1.16 | SAUG_RS11145 | -
Xylitol Dehydrogenase (D-Xyulose-Forming) | NAD+ + xylitol ⇌ H+ + NADH + D-xylulose | cytosol | 1.1.1.9 | SAUG_RS09630 or SAUG_RS09605 | -

Genes: SAUG_RS09700, SAUG_RS05760, SAUG_RS19570, SAUG_RS08055, 585155.3.1721_46.peg, 585155.3.1730_18.peg, SAUG_RS15735, SAUG_RS07525, SAUG_RS16655, 585155.3.2517_32.peg, SAUG_RS09070, SAUG_RS10825, SAUG_RS11145, SAUG_RS14130, SAUG_RS06645, 585155.3.2013_41.peg, 585155.3.1530_42.peg, SAUG_RS09630, SAUG_RS09605

Subsystem: Pentose phosphate pathway